Sterol Biosynthesis in Lactobacillus parabuchneri FAM21731
Subsystem of EMBL GEMs Lactobacillus parabuchneri FAM21731, a genome-scale metabolic model of Lactobacillus parabuchneri FAM21731. It holds 6 reactions and 3 genes.
The model file names no subsystems; reactions are grouped by the subsystem or pathway that their identifiers have in BiGG, VMH, KEGG or MetaCyc, so a group may be only a fragment of its pathway.

reaction | equation | compartment | EC | gene rule | PMID
MEVK1: Mevalonate kinase  atp | ATP + R Mevalonate -> ADP + H+ + R 5 Phosphomevalonate | cytosol | 2.7.1.36 | mvk | -
PMEVK: Phosphomevalonate kinase | ATP + R 5 Phosphomevalonate -> ADP + R 5 Diphosphomevalonate | cytosol | 2.7.4.2 | ILQ00_RS11010 | -
DPMVD: Diphosphomevalonate decarboxylase | ATP + R 5 Diphosphomevalonate -> ADP + CO2 + Isopentenyl diphosphate + Phosphate | cytosol | 4.1.1.33 | mvaD | -
MEVK2: Mevalonate kinase  ctp | CTP + R Mevalonate -> CDP + H+ + R 5 Phosphomevalonate | cytosol | 2.7.1.36 | mvk | -
MEVK3: Mevalonate kinase  gtp | GTP + R Mevalonate -> GDP + H+ + R 5 Phosphomevalonate | cytosol | 2.7.1.36 | mvk | -
MEVK4: Mevalonate kinase  utp | UTP + R Mevalonate -> H+ + UDP + R 5 Phosphomevalonate | cytosol | 2.7.1.36 | mvk | -

Genes: mvaD, mvk, ILQ00_RS11010